One subsystem of KBase model GCF_000026745.1, a genome-scale metabolic model of Streptococcus suis BM407: 16 reactions and 12 genes.
The model file names no subsystems; reactions are grouped by the subsystem or pathway that their identifiers have in BiGG, VMH, KEGG or MetaCyc, so a group may be only a fragment of its pathway.

1. acetyl-CoA:L-serine O-acetyltransferase, EC 2.3.1.30
   Acetyl-CoA + L-Serine → CoA + O-Acetyl-L-serine  (cytosol)
   Genes: cysE [SSUBM407_1791]
   KEGG R00586

2. O3-acetyl-L-serine:hydrogen-sulfide 2-amino-2-carboxyethyltransferase, EC 2.5.1.47, 2.5.1.65
   H2S + O-Acetyl-L-serine → Acetate + L-Cysteine  (cytosol)
   Genes: cysK [SSUBM407_0379]
   KEGG R00897

3. O-Acetyl-L-homoserine succinate-lyase (adding cysteine), EC 2.5.1.48
   L-Cysteine + O-Acetyl-L-homoserine ⇌ Acetate + H+ + Cystathionine  (cytosol)
   Genes: SSUBM407_RS07575 [SSUBM407_1453]
   KEGG R03217

4. L-Cysteine hydrogen-sulfide-lyase (deaminating; pyruvate-forming), EC 4.1.99.1, 4.4.1.1, 4.4.1.28
   H2O + L-Cysteine → NH3 + Pyruvate + H+ + H2S  (cytosol)
   Genes: SSUBM407_RS03480 [SSUBM407_0643]
   KEGG R00782

5. O4-succinyl-L-homoserine:hydrogen sulfide S-(3-amino-3-carboxypropyl)transferase, EC 2.5.1.-, 2.5.1.48
   H2S + O-Succinyl-L-homoserine → Succinate + Homocysteine  (cytosol)
   Genes: SSUBM407_RS04720 [SSUBM407_0892]
   KEGG R01288

6. S-Adenosyl-L-methionine:L-homocysteine S-methyltransferase, EC 2.1.1.10
   S-Adenosyl-L-methionine + Homocysteine ⇌ S-Adenosyl-homocysteine + L-Methionine + H+  (cytosol)
   Genes: mmuM [SSUBM407_1883]
   KEGG R00650

7. S-Adenosyl-L-homocysteine homocysteinylribohydrolase, EC 3.2.2.9
   H2O + S-Adenosyl-homocysteine ⇌ Adenine + S-Ribosylhomocysteine  (cytosol)
   Genes: SSUBM407_RS07665 [SSUBM407_1471]
   KEGG R00194

8. Methylthioadenosine methylthioribohydrolase, EC 3.2.2.16, 3.2.2.9
   H2O + 5-Methylthioadenosine ⇌ Adenine + 5-Methylthio-D-ribose  (cytosol)
   Genes: SSUBM407_RS07665 [SSUBM407_1471]
   KEGG R01401

9. 5-Methyltetrahydropteroyltri-L-glutamate:L-homocysteine S-methyltransferase, EC 2.1.1.14
   Homocysteine + 5-Methyltetrahydropteroyltri-L-glutamate ⇌ L-Methionine + Tetrahydropteroyltri-L-glutamate  (cytosol)
   Genes: SSUBM407_RS03455 [SSUBM407_0638] and metE [SSUBM407_1653]
   KEGG R04405

10. ATP:L-methionine S-adenosyltransferase, EC 2.5.1.6
   H2O + ATP + L-Methionine → Phosphate + PPi + S-Adenosyl-L-methionine + H+  (cytosol)
   Genes: metK [SSUBM407_1511]
   KEGG R00177

11. L-methionine:oxidized-thioredoxin S-oxidoreductase, EC 1.8.4.13, 1.8.4.14
   H2O + L-Methionine + trdox ⇌ L-Methionine S-oxide + trdrd  (cytosol)
   Genes: msrB [SSUBM407_0216]
   KEGG R02025

12. O-acetyl-L-homoserine acetate-lyase (L-homocysteine forming)
   H2S2O3 + O-Acetyl-L-homoserine + trdrd → Acetate + H+ + Sulfite + Homocysteine + trdox  (cytosol)
   Genes: SSUBM407_RS04720 [SSUBM407_0892]
   KEGG R02026

13. 5-Methyltetrahydrofolate:L-homocysteine S-methyltransferase, EC 2.1.1.13
   Homocysteine + 5-Methyltetrahydrofolate → L-Methionine + Tetrahydrofolate  (cytosol)
   KEGG R00946

14. O-acetyl-L-homoserine:hydrogen sulfide S-(3-amino-3-carboxypropyl)transferase, EC 2.5.1.49, 4.2.99.10
   H2S + O-Acetyl-L-homoserine → Acetate + Homocysteine  (cytosol)
   Genes: SSUBM407_RS04720 [SSUBM407_0892]
   KEGG R01287

15. Succinyl-CoA:L-homoserine O-succinyltransferase, EC 2.3.1.46
   Succinyl-CoA + L-Homoserine → CoA + O-Succinyl-L-homoserine  (cytosol)
   Genes: metA [SSUBM407_0651]
   KEGG R01777

16. O-Succinyl-L-homoserine succinate-lyase (deaminating; 2-oxobutanoate-forming), EC 2.5.1.48, 4.3.1.-
   H2O + O-Succinyl-L-homoserine → NH3 + Succinate + H+ + 2-Oxobutyrate  (cytosol)
   Genes: SSUBM407_RS07575 [SSUBM407_1453]
   KEGG R00999

Genes: cysE, SSUBM407_RS07665, mmuM, cysK, SSUBM407_RS04720, SSUBM407_RS03455, metE, SSUBM407_RS03480, metK, SSUBM407_RS07575, msrB, metA

Subsystem: Cysteine and methionine metabolism